SRR9206397.asm1 (Gibbons-Lab/2021_microbiome_course_data): Phenylalanine, tyrosine and tryptophan biosynthesis
Organism: an organism or community that the file does not name
4 reactions and 4 genes.
The model file names no subsystems; reactions are grouped by the subsystem or pathway that their identifiers have in BiGG, VMH, KEGG or MetaCyc, so a group may be only a fragment of its pathway.

- Chorismate + Ammonium → Anthranilate + H2O + H+ + Pyruvate in the cytosol. Anthranilate synthase 2 (EC 4.1.3.27), encoded by k141_47_69 or k141_47_70 or (k141_47_69 and k141_47_70).
- L-Glutamate + H+ + Prephenate ⇌ L-Arogenate + 2-Oxoglutarate in the cytosol. Prephenate transaminase, no gene assigned.
- L-Arogenate → CO2 + H2O + L-Phenylalanine in the cytosol. L-Arogenate hydro-lyase (EC 4.2.1.51, 4.2.1.91), encoded by k141_81_96.
- NADP+ + Quinate ⇌ 3-Dehydroquinate + H+ + NADPH in the cytosol. Quinate dehydrogenase  NADP, encoded by k141_133_50.